bin12.fa_assembly.RAST.mdl (vicru93/Community-scale-metabolic-modelling-in-AD): Purine metabolism
Organism: an organism or community that the file does not name
38 reactions and 57 genes.
The model file names no subsystems; reactions are grouped by the subsystem or pathway that their identifiers have in BiGG, VMH, KEGG or MetaCyc, so a group may be only a fragment of its pathway.

1. guanosine-3',5'-bis(diphosphate) 3'-diphosphohydrolase (rxn00242_c0), EC 3.1.7.2
   H2O + Guanosine 3',5'-bis(diphosphate) -> PPi + GDP  (cytosol)
   Genes: bin12.fa_assembly.RAST.CDS.574 and bin12.fa_assembly.RAST.CDS.314

2. dGTP:pyruvate 2-O-phosphotransferase (rxn01354_c0), EC 2.7.1.40
   Pyruvate + dGTP <-> Phosphoenolpyruvate + H+ + dGDP  (cytosol)
   Genes: bin12.fa_assembly.RAST.CDS.1690 and bin12.fa_assembly.RAST.CDS.1690_mRNA and bin12.fa_assembly.RAST.CDS.2508_mRNA and bin12.fa_assembly.RAST.CDS.2508

3. dATP:pyruvate 2-O-phosphotransferase (rxn00840_c0), EC 2.7.1.40
   Pyruvate + dATP <-> Phosphoenolpyruvate + H+ + dADP  (cytosol)
   Genes: bin12.fa_assembly.RAST.CDS.1690 and bin12.fa_assembly.RAST.CDS.1690_mRNA and bin12.fa_assembly.RAST.CDS.2508_mRNA and bin12.fa_assembly.RAST.CDS.2508

4. ATP:(d)GMP phosphotransferase (rxn01509_c0), EC 2.7.4.12, 2.7.4.8
   ATP + H+ + dGMP <-> ADP + dGDP  (cytosol)
   Genes: bin12.fa_assembly.RAST.CDS.818_mRNA and bin12.fa_assembly.RAST.CDS.818

5. dGTP triphosphohydrolase (rxn01352_c0), EC 3.1.5.1
   H2O + dGTP <-> Deoxyguanosine + Triphosphate  (cytosol)
   Genes: bin12.fa_assembly.RAST.CDS.3027 and bin12.fa_assembly.RAST.CDS.3527_mRNA and bin12.fa_assembly.RAST.CDS.3027_mRNA and bin12.fa_assembly.RAST.CDS.3527

6. 1-(5-Phosphoribosyl)-5-amino-4-carboxyimidazole:L-aspartate ligase (ADP-forming) (rxn03147_c0), EC 6.3.2.6
   ATP + L-Aspartate + 5'-Phosphoribosyl-4-carboxy-5-aminoimidazole -> ADP + Phosphate + H+ + SAICAR  (cytosol)
   Genes: bin12.fa_assembly.RAST.CDS.1302_mRNA and bin12.fa_assembly.RAST.CDS.1302

7. 1-(5'-Phosphoribosyl)-5-amino-4-(N-succinocarboxamide)-imidazole AMP-lyase (rxn03136_c0), EC 4.3.2.2
   SAICAR <-> H+ + Fumarate + AICAR  (cytosol)
   Genes: bin12.fa_assembly.RAST.CDS.3185 and bin12.fa_assembly.RAST.CDS.974

8. N6-(1,2-dicarboxyethyl)AMP AMP-lyase (fumarate-forming) (rxn00800_c0), EC 4.3.2.2
   Adenylosuccinate <-> AMP + Fumarate  (cytosol)
   Genes: (bin12.fa_assembly.RAST.CDS.3185 and bin12.fa_assembly.RAST.CDS.974) or (bin12.fa_assembly.RAST.CDS.3185 and bin12.fa_assembly.RAST.CDS.974)

9. 1-(5'-Phosphoribosyl)-5-amino-4-imidazolecarboxamide:pyrophosphate phosphoribosyltransferase (rxn03039_c0), EC 2.4.2.7
   PPi + H+ + AICAR <-> PRPP + 5-Amino-4-imidazolecarboxyamide  (cytosol)
   Genes: bin12.fa_assembly.RAST.CDS.92_mRNA and bin12.fa_assembly.RAST.CDS.1262 and bin12.fa_assembly.RAST.CDS.92 and bin12.fa_assembly.RAST.CDS.1262_mRNA

10. AMP:diphosphate phospho-D-ribosyltransferase (rxn00139_c0), EC 2.4.2.8, 2.4.2.7
   PRPP + Adenine -> PPi + AMP + H+  (cytosol)
   Genes: bin12.fa_assembly.RAST.CDS.92_mRNA and bin12.fa_assembly.RAST.CDS.1262 and bin12.fa_assembly.RAST.CDS.92 and bin12.fa_assembly.RAST.CDS.1262_mRNA

11. 5-phosphoribosylamine:diphosphate phospho-alpha-D-ribosyltransferase (glutamate-amidating) (rxn00790_c0), EC 2.4.2.14
   H2O + L-Glutamine + PRPP -> PPi + L-Glutamate + H+ + 5-Phosphoribosylamine  (cytosol)
   Genes: bin12.fa_assembly.RAST.CDS.2509 and bin12.fa_assembly.RAST.CDS.1444 and bin12.fa_assembly.RAST.CDS.1444_mRNA and bin12.fa_assembly.RAST.CDS.2509_mRNA

12. 5-Phospho-D-ribosylamine:glycine ligase (ADP-forming) (rxn02895_c0), EC 6.3.4.13
   ATP + Glycine + 5-Phosphoribosylamine -> ADP + Phosphate + H+ + GAR  (cytosol)
   Genes: bin12.fa_assembly.RAST.CDS.342_mRNA and bin12.fa_assembly.RAST.CDS.342 and bin12.fa_assembly.RAST.CDS.326 and bin12.fa_assembly.RAST.CDS.326_mRNA

13. 10-Formyltetrahydrofolate:5'-phosphoribosylglycinamide formyltransferase (rxn03004_c0), EC 2.1.2.2
   10-Formyltetrahydrofolate + GAR <-> H+ + Tetrahydrofolate + N-Formyl-GAR  (cytosol)
   Genes: bin12.fa_assembly.RAST.CDS.3039 and bin12.fa_assembly.RAST.CDS.3509_mRNA and bin12.fa_assembly.RAST.CDS.3509 and bin12.fa_assembly.RAST.CDS.3039_mRNA

14. 5'-Phosphoribosylformylglycinamide:L-glutamine amido-ligase (ADP-forming) (rxn03084_c0), EC 6.3.5.3
   H2O + ATP + L-Glutamine + N-Formyl-GAR -> ADP + Phosphate + L-Glutamate + H+ + 5'-Phosphoribosylformylglycinamidine  (cytosol)
   Genes: bin12.fa_assembly.RAST.CDS.3020 and bin12.fa_assembly.RAST.CDS.1097 and bin12.fa_assembly.RAST.CDS.1097_mRNA

15. 10-Formyltetrahydrofolate:5'-phosphoribosyl-5-amino-4-imidazolecarboxamide formyltransferase (rxn03137_c0), EC 2.1.2.3
   10-Formyltetrahydrofolate + AICAR -> Tetrahydrofolate + FAICAR  (cytosol)

16. IMP 1,2-hydrolase (decyclizing) (rxn00832_c0), EC 2.1.2.3, 3.5.4.10
   FAICAR -> H2O + IMP  (cytosol)

17. IMP:L-aspartate ligase (GDP-forming) (rxn00838_c0), EC 6.3.4.4
   GTP + L-Aspartate + IMP -> Phosphate + GDP + 2 H+ + Adenylosuccinate  (cytosol)
   Genes: bin12.fa_assembly.RAST.CDS.2163_mRNA and bin12.fa_assembly.RAST.CDS.2163

18. IMP:NAD+ oxidoreductase (rxn00834_c0), EC 1.1.1.205
   H2O + NAD + IMP -> NADH + H+ + XMP  (cytosol)

19. Xanthosine-5'-phosphate:L-glutamine amido-ligase (AMP-forming) (rxn00917_c0), EC 6.3.5.2
   H2O + ATP + L-Glutamine + XMP -> PPi + AMP + L-Glutamate + 3 H+ + GMP  (cytosol)
   Genes: bin12.fa_assembly.RAST.CDS.2662 or (bin12.fa_assembly.RAST.CDS.231_mRNA and bin12.fa_assembly.RAST.CDS.231 and bin12.fa_assembly.RAST.CDS.2662)

20. ATP:GMP phosphotransferase (rxn00239_c0), EC 2.7.4.8
   ATP + H+ + GMP <-> ADP + GDP  (cytosol)
   Genes: bin12.fa_assembly.RAST.CDS.818_mRNA and bin12.fa_assembly.RAST.CDS.818

21. ADPribose ribophosphohydrolase (rxn00775_c0), EC 3.6.1.13, 3.6.1.21, 3.6.1.-, 3.6.1.53
   H2O + ADPribose -> AMP + 2 H+ + ribose-5-phosphate  (cytosol)
   Genes: bin12.fa_assembly.RAST.CDS.1307_mRNA and bin12.fa_assembly.RAST.CDS.1307

22. GTP:pyruvate 2-O-phosphotransferase (rxn00304_c0), EC 2.7.1.40
   Pyruvate + GTP -> GDP + Phosphoenolpyruvate + H+  (cytosol)
   Genes: bin12.fa_assembly.RAST.CDS.1690 and bin12.fa_assembly.RAST.CDS.1690_mRNA and bin12.fa_assembly.RAST.CDS.2508_mRNA and bin12.fa_assembly.RAST.CDS.2508

23. ATP:GTP 3'-diphosphotransferase (rxn00303_c0), EC 2.7.6.5
   ATP + GTP -> AMP + 2 H+ + Guanosine 5'-triphosphate,3'-diphosphate  (cytosol)
   Genes: bin12.fa_assembly.RAST.CDS.574 and bin12.fa_assembly.RAST.CDS.314

24. ATP diphosphate-lyase (cyclizing; 3',5'-cyclic-AMP-forming) (rxn00065_c0), EC 4.6.1.1
   ATP -> PPi + H+ + cAMP  (cytosol)
   Genes: bin12.fa_assembly.RAST.CDS.1510 and bin12.fa_assembly.RAST.CDS.1510_mRNA

25. GTP phosphohydrolase (vesicle-releasing) (rxn00241_c0), EC 3.6.5.3, 3.6.5.2, 3.6.5.1, 3.6.5.5, 3.6.1.5, 3.6.1.15, 3.6.5.6, 3.6.5.4
   H2O + GTP -> Phosphate + GDP + H+  (cytosol)
   Genes: bin12.fa_assembly.RAST.CDS.918 and bin12.fa_assembly.RAST.CDS.2400 and bin12.fa_assembly.RAST.CDS.918_mRNA and bin12.fa_assembly.RAST.CDS.2400_mRNA and bin12.fa_assembly.RAST.CDS.642 and bin12.fa_assembly.RAST.CDS.642_mRNA

26. 2'-Deoxyguanosine 5'-triphosphate diphosphohydrolase (rxn01351_c0), EC 3.6.1.19, 3.6.1.-
   H2O + dGTP -> PPi + 2 H+ + dGMP  (cytosol)
   Genes: bin12.fa_assembly.RAST.CDS.1723_mRNA and bin12.fa_assembly.RAST.CDS.2992_mRNA and bin12.fa_assembly.RAST.CDS.2992 and bin12.fa_assembly.RAST.CDS.1723

27. 2'-Deoxyguanosine 5'-monophosphate phosphohydrolase (rxn01445_c0), EC 3.1.3.5
   H2O + dGMP -> Phosphate + Deoxyguanosine  (cytosol)

28. GTP diphosphohydrolase (diphosphate-forming) (rxn00301_c0), EC 3.6.1.19, 3.6.1.8
   H2O + GTP -> PPi + 2 H+ + GMP  (cytosol)
   Genes: bin12.fa_assembly.RAST.CDS.1723_mRNA and bin12.fa_assembly.RAST.CDS.2992_mRNA and bin12.fa_assembly.RAST.CDS.2992 and bin12.fa_assembly.RAST.CDS.1723

29. 2'-Deoxyguanosine 5'-diphosphate:oxidized-thioredoxin 2'-oxidoreductase (rxn05233_c0), EC 1.17.4.1
   GDP + trdrd -> H2O + dGDP + trdox  (cytosol)
   Genes: bin12.fa_assembly.RAST.CDS.2660 and bin12.fa_assembly.RAST.CDS.2488 and bin12.fa_assembly.RAST.CDS.437

30. ATP diphosphohydrolase (diphosphate-forming) (rxn00063_c0), EC 3.6.1.8
   H2O + ATP -> PPi + AMP + 2 H+  (cytosol)
   Genes: bin12.fa_assembly.RAST.CDS.1723_mRNA and bin12.fa_assembly.RAST.CDS.2992_mRNA and bin12.fa_assembly.RAST.CDS.2992 and bin12.fa_assembly.RAST.CDS.1723

31. rxn04457 (rxn04457_c0)
   5-Hydroxy-2-oxo-4-ureido-2,5-dihydro-1H-imidazole-5-carboxylate -> CO2 + (R)-Allantoin  (cytosol)

32. ATP hydrolysis (rxn00062_c0), EC 3.6.3.5, 3.6.3.43, 3.6.3.1, 3.6.3.10, 3.6.3.36, 3.6.3.6, 3.6.3.31, 3.6.4.2, 3.6.3.7, 3.6.4.8, 3.6.4.9, 3.6.3.41, 3.6.4.10, 3.6.3.44, 3.6.3.24, 3.6.3.12, 3.6.3.39, 3.6.3.20, 3.6.3.33, 3.6.3.17, 3.6.3.32, 3.6.3.22, 3.6.3.38, 3.6.4.7, 3.6.3.34, 3.6.3.51, 3.6.3.55, 3.6.4.5, 3.6.3.9, 3.6.3.52, 3.6.3.54, 3.6.4.12, 3.6.1.8, 3.6.3.23, 3.6.1.5, 3.6.3.4, 3.6.4.4, 3.6.3.2, 3.6.3.28, 3.6.3.16, 3.6.4.1, 3.6.3.15, 3.6.3.8, 3.6.3.47, 3.6.3.19, 3.6.1.15, 3.6.3.26, 3.6.3.27, 3.6.3.46, 3.6.3.48, 3.6.4.13, 3.6.3.40, 3.6.3.11, 3.6.3.50, 3.6.3.25, 3.6.3.21, 3.6.1.3, 3.6.3.49, 3.6.3.29, 3.6.3.30, 3.6.3.18, 3.6.4.11, 3.6.4.3, 3.6.4.6, 3.6.3.37, 3.6.3.3, 3.6.3.14, 3.6.3.35, 3.6.3.42, 3.6.3.53
   ATP + H2O -> ADP + Phosphate + H+  (cytosol)

33. Inosine 5'-triphosphate pyrophosphohydrolase (rxn00514_c0), EC 3.6.1.19, 3.6.1.-, 3.6.1.8
   H2O + ITP -> PPi + 2 H+ + IMP  (cytosol)

34. ATP:AMP phosphotransferase (rxn00097_c0), EC 2.7.4.3
   ATP + AMP + H+ -> 2 ADP  (cytosol)

35. ATP:GDP phosphotransferase (rxn00237_c0), EC 2.7.4.6
   ATP + GDP -> ADP + GTP  (cytosol)

36. 2'-Deoxyadenosine 5'-diphosphate:oxidized-thioredoxin 2'-oxidoreductase (rxn05231_c0), EC 1.17.4.1
   ADP + trdrd -> H2O + dADP + trdox  (cytosol)

37. ATP:adenosine 5'-phosphotransferase (rxn00134_c0), EC 2.7.1.20, 2.7.1.74
   Adenosine + ATP -> ADP + AMP + H+  (cytosol)

38. ATP:carbamate phosphotransferase (rxn00114_c0), EC 2.7.2.2
   ATP + CO2 + NH3 -> ADP + 2 H+ + Carbamoylphosphate  (cytosol)

Genes: bin12.fa_assembly.RAST.CDS.3185, bin12.fa_assembly.RAST.CDS.974, bin12.fa_assembly.RAST.CDS.92_mRNA, bin12.fa_assembly.RAST.CDS.1262, bin12.fa_assembly.RAST.CDS.92, bin12.fa_assembly.RAST.CDS.1262_mRNA, bin12.fa_assembly.RAST.CDS.574, bin12.fa_assembly.RAST.CDS.314, bin12.fa_assembly.RAST.CDS.1690, bin12.fa_assembly.RAST.CDS.1690_mRNA, bin12.fa_assembly.RAST.CDS.2508_mRNA, bin12.fa_assembly.RAST.CDS.2508, bin12.fa_assembly.RAST.CDS.2662, bin12.fa_assembly.RAST.CDS.231_mRNA, bin12.fa_assembly.RAST.CDS.231, bin12.fa_assembly.RAST.CDS.2509, bin12.fa_assembly.RAST.CDS.1444, bin12.fa_assembly.RAST.CDS.1444_mRNA, bin12.fa_assembly.RAST.CDS.2509_mRNA, bin12.fa_assembly.RAST.CDS.2163_mRNA, bin12.fa_assembly.RAST.CDS.2163, bin12.fa_assembly.RAST.CDS.3027, bin12.fa_assembly.RAST.CDS.3527_mRNA, bin12.fa_assembly.RAST.CDS.3027_mRNA, bin12.fa_assembly.RAST.CDS.3527, bin12.fa_assembly.RAST.CDS.818_mRNA, bin12.fa_assembly.RAST.CDS.818, bin12.fa_assembly.RAST.CDS.1302_mRNA, bin12.fa_assembly.RAST.CDS.1302, bin12.fa_assembly.RAST.CDS.1307_mRNA, bin12.fa_assembly.RAST.CDS.1307, bin12.fa_assembly.RAST.CDS.342_mRNA, bin12.fa_assembly.RAST.CDS.342, bin12.fa_assembly.RAST.CDS.326, bin12.fa_assembly.RAST.CDS.326_mRNA, bin12.fa_assembly.RAST.CDS.1510, bin12.fa_assembly.RAST.CDS.1510_mRNA, bin12.fa_assembly.RAST.CDS.918, bin12.fa_assembly.RAST.CDS.2400, bin12.fa_assembly.RAST.CDS.918_mRNA, bin12.fa_assembly.RAST.CDS.2400_mRNA, bin12.fa_assembly.RAST.CDS.642, bin12.fa_assembly.RAST.CDS.642_mRNA, bin12.fa_assembly.RAST.CDS.1723_mRNA, bin12.fa_assembly.RAST.CDS.2992_mRNA, bin12.fa_assembly.RAST.CDS.2992, bin12.fa_assembly.RAST.CDS.1723, bin12.fa_assembly.RAST.CDS.3020, bin12.fa_assembly.RAST.CDS.1097, bin12.fa_assembly.RAST.CDS.1097_mRNA, bin12.fa_assembly.RAST.CDS.2660, bin12.fa_assembly.RAST.CDS.2488, bin12.fa_assembly.RAST.CDS.437, bin12.fa_assembly.RAST.CDS.3039, bin12.fa_assembly.RAST.CDS.3509_mRNA, bin12.fa_assembly.RAST.CDS.3509, bin12.fa_assembly.RAST.CDS.3039_mRNA